Unassigned in Escherichia coli FDA504
Subsystem of AGORA2 Escherichia coli FDA504, a genome-scale metabolic model of Escherichia coli FDA504, version 2.01. It holds 5 reactions and 8 genes.

- ATP + H+ + Propionate => Propinol adenylate + Diphosphate in the cytosol. Propanoate:CoA ligase (AMP-forming) irreversible, encoded by WP_000078217.1 or BC21_RS00960.
- Propinol adenylate + CoA <=> AMP + H+ + Propanoyl-CoA in the cytosol. Propinol Adenylate:Coa Ligase (AMP-Forming) Ec:6.2.1.17 Ec:6.2.1.1, encoded by WP_000078217.1 or BC21_RS00960.
- ATP + D-glycerate => 3-Phospho-D-glycerate + ADP + H+ in the cytosol. ATP:(R)-Glycerate 3-Phosphotransferase Ec:2.7.1.31, encoded by (WP_000706350.1 or WP_001301934.1 or BC21_RS20630) or (BC21_RS08970 or BC21_RS13375).
- Isocitrate + NADP+ <=> oxalatosuccinate(3-) + H+ + NADPH in the cytosol. Isocitrate:NADP+ Oxidoreductase (Decarboxylating) Ec:1.1.1.42, encoded by BC21_RS16565.
- oxalatosuccinate(3-) + H+ => 2-Oxoglutarate + CO2 in the cytosol. Oxalosuccinate:NADP+ Oxidoreductase (Decarboxylating) Ec:1.1.1.42, encoded by BC21_RS16565.

Genes: BC21_RS16565, WP_000078217.1, BC21_RS00960, WP_000706350.1, WP_001301934.1, BC21_RS20630, BC21_RS08970, BC21_RS13375